Selenocompound metabolism in Prevotella pallens
Subsystem of 60133.73 (emmamglass/ProbioticsAndWomensHealth), a genome-scale metabolic model of Prevotella pallens. It holds 6 reactions and 14 genes.
The model file names no subsystems; reactions are grouped by the subsystem or pathway that their identifiers have in BiGG, VMH, KEGG or MetaCyc, so a group may be only a fragment of its pathway.
Identifiers like taci:TDSAC_0959 are KEGG genes, often of other species, which seem to stand in for this genome's matching genes.

- 3 NADPH + Selenite + 4 H+ <-> 3 H2O + 3 NADP + Selenide in the cytosol. Hydrogen selenide:NADP+ oxidoreductase (EC 1.8.1.-, 1.8.1.9), encoded by taci:TDSAC_0959 or mkr:MKOR_10210 or tfa:BW733_11380 or pit:PIN17_0291.
- Methylselenic acid + 2 NADPH + 3 H+ <-> Methaneselenol + 2 H2O + 2 NADP in the cytosol. methaneselenol:NADP+ oxidoreductase (EC 1.8.1.9), encoded by taci:TDSAC_0959 or mkr:MKOR_10210 or tfa:BW733_11380 or pit:PIN17_0291.
- Selenomethionine + H2O <-> Methaneselenol + NH3 + 2-Oxobutyrate in the cytosol. Selenomethionine methanethiol-lyase (deaminating) (EC 4.4.1.1, 4.4.1.11), encoded by cbi:CLJ_B0032.
- Selenate + ATP <-> PPi + Adenylylselenate in the cytosol. ATP:selenate adenylyltransferase (EC 2.7.7.4), encoded by aol:S58_11700 or swp:swp_1589 or fte:Fluta_3921 or alus:STSP2_00020 or rpc:RPC_4017 or sphs:ETR14_17095 or nde:NIDE0411.
- Selenocystathionine + H2O <-> Selenohomocysteine + NH3 + Pyruvate in the cytosol. Selenocystathionine L-homocysteine-lyase (deaminating) (EC 4.4.1.8), encoded by pit:PIN17_A0842.
- 5-Methyltetrahydropteroyltri-L-glutamate + Selenohomocysteine <-> Tetrahydropteroyltri-L-glutamate + Selenomethionine in the cytosol. 5-methyltetrahydropteroyltri-L-glutamate:L-selenohomocysteine Se-methyltransferase (EC 2.1.1.13, 2.1.1.14), encoded by daa:AKL17_2636.

Genes: taci:TDSAC_0959, mkr:MKOR_10210, tfa:BW733_11380, pit:PIN17_0291, aol:S58_11700, swp:swp_1589, fte:Fluta_3921, alus:STSP2_00020, rpc:RPC_4017, sphs:ETR14_17095, nde:NIDE0411, pit:PIN17_A0842, daa:AKL17_2636, cbi:CLJ_B0032